Exchange and demand reactions in Subdoligranulum variabile
Subsystem of 214851.0 (lanl/friendlyNets), a genome-scale metabolic model of Subdoligranulum variabile. It holds 82 reactions.

Boundary reactions, extracellular space, both ways: H+; Fumarate; Galactose; Succinate; L-methionine R-oxide; Pb; Salicin; L-Proline; Na+; Cd2+; Cbl; GLUM; D-Fructose; Glycerol-3-phosphate; Cu2+; L-Leucine; D-Mannitol; chromate; NH3; Maltose; K+; Nicotinamide ribonucleotide; Phosphate; L-Methionine; Zn2+; Sucrose; Melibiose; Dulcose; Spermidine; D-Methionine; N-Acetyl-D-glucosamine; L-Alanine; Gly-Cys; Ursin; Putrescine; XAN; Riboflavin; L-Arabinose; Amylotriose; Sorbitol; D-Alanine; Glycine; D-Mannose; Fe2+; Co2+; L-Methionine S-oxide; Hg2+; D-Glucose; TRHL; Mg; Maltohexaose; L-Isoleucine; BIOT; Vitamin B12; Uracil; L-Glutamine; L-Valine; Calomide; H2O; fe3; CO2.
Boundary reactions, cytosol, leaves the system: Biomass; glycogen(n-1); S-Adenosyl-4-methylthio-2-oxobutanoate.
Boundary reactions, extracellular space, enters the system: L-Lysine; Thiamin; Mn2+; Folate; dATP; L-Tryptophan; GSH; TTP; Ca2+; CoA; Ala-His; GTP; 8-Amino-7-oxononanoate; Heme; Cl-; S-Adenosyl-L-methionine; 1,2-Diacyl-sn-glycerol dioctadecanoyl.
Boundary reactions, extracellular space, leaves the system: 7-8-Diaminononanoate.